AGORA2 Lactobacillus fermentum CECT 5716: Flavonoid, isoflavonoid, and polyphenol metabolism
Organism: Lactobacillus fermentum CECT 5716
14 reactions and 13 genes.
Reactions are grouped by the subsystem they have in other AGORA2 strains.

1. S-Adenosyl-L-methionine:zymosterol C-methyltransferase
   S-Adenosyl-L-methionine + zymosterol ⇌ S-Adenosyl-L-homocysteine + Fecosterol + H+  (cytoplasm)
   Genes: LC40_RS05180 or FA028_RS06715 [WP_003683168.1]

2. S-Adenosyl-L-methionine: Cycloartenol Methyltransferase
   S-Adenosyl-L-methionine + Cycloartenol ⇌ 24-Methylenecycloartanol + S-Adenosyl-L-homocysteine + H+  (cytoplasm)
   Genes: FA028_RS06715 [WP_003683168.1] or LC40_RS05180

3. S-Adenosyl-L-methionine:5,7,4-trihydroxyflavone 4-O-methyltransferase
   S-Adenosyl-L-methionine + Apigenin ⇌ Acacetin + S-Adenosyl-L-homocysteine + H+  (cytoplasm)
   Genes: WP_014562094.1 or LC40_RS00640

4. hydroxycinnamoyl-CoA:anthocyanidin 3,5-diglucoside 5-O-glucoside-6-O-hydroxycinnamoyltransferase
   Caffeoyl-CoA + Pelargonidin 3,5-di-beta-D-glucoside ⇌ CoA + H+ + Pelargonidin 3-glucoside 5-caffeoylglucoside  (cytoplasm)
   Genes: LC40_RS01130

5. hydroxycinnamoyl-CoA:anthocyanidin 3,5-diglucoside 5-O-glucoside-6-O-hydroxycinnamoyltransferase
   Caffeoyl-CoA + Delphinidin 3,5-diglucoside ⇌ CoA + Delphinidin 3-glucoside 5-caffoyl-glucoside + H+  (cytoplasm)
   Genes: LC40_RS01130

6. hydroxycinnamoyl-CoA:anthocyanidin 3,5-diglucoside 5-O-glucoside-6-O-hydroxycinnamoyltransferase
   4-coumaroyl-CoA(4-) + Pelargonidin 3,5-di-beta-D-glucoside ⇌ Pelargonidin 3-O-beta-D-glucoside 5-O-(6-coumaroyl-beta-D-glucoside) + CoA  (cytoplasm)
   Genes: LC40_RS01130

7. hydroxycinnamoyl-CoA:anthocyanidin 3,5-diglucoside 5-O-glucoside-6-O-hydroxycinnamoyltransferase
   4-coumaroyl-CoA(4-) + Delphinidin 3,5-diglucoside ⇌ Delphinidin 3-O-beta-D-glucoside 5-O-(6-coumaroyl-beta-D-glucoside) + CoA  (cytoplasm)
   Genes: LC40_RS01130

8. hydroxycinnamoyl-CoA:anthocyanidin 3,5-diglucoside 5-O-glucoside-6-O-hydroxycinnamoyltransferase
   Caffeoyl-CoA + Cyanin ⇌ Cyanidin 3-glucoside 5-caffeoylglucoside + CoA + H+  (cytoplasm)
   Genes: LC40_RS01130

9. hydroxycinnamoyl-CoA:anthocyanidin 3,5-diglucoside 5-O-glucoside-6-O-hydroxycinnamoyltransferase
   4-coumaroyl-CoA(4-) + Cyanin ⇌ Cyanidin 3-O-beta-D-glucoside 5-O-(6-coumaroyl-beta-D-glucoside) + CoA  (cytoplasm)
   Genes: LC40_RS01130

10. (R)-mandelate:NAD+ 2-oxidoreductase
   NAD+ + (R)-Mandelate ⇌ Benzoylformate + H+ + NADH  (cytoplasm)
   Genes: WP_014562366.1 or LC40_RS05045

11. (R)-(+)-Citronellal:NAD+ Oxidoreductase
   H2O + NAD+ + (R)-(+)-Citronellal ⇌ Citronellate + 2 H+ + NADH  (cytoplasm)
   Genes: LC40_RS05045 or WP_014562366.1

12. (S)-(-)-Citronellal:NAD+ Oxidoreductase
   H2O + NAD+ + (S)-3,7-Dimethyloct-6-enal ⇌ Citronellate + 2 H+ + NADH  (cytoplasm)
   Genes: LC40_RS05045 or WP_014562366.1

13. violaxanthin-neoxanthin isomerase (epoxide-opening)
   Violaxanthin ⇌ Neoxanthin  (cytoplasm)
   Genes: LC40_RS04500 or FA028_RS09655 [WP_004562727.1] or WP_003685336.1 or LC40_RS00745 or LC40_RS01530 or WP_024500784.1

14. violaxanthin-neoxanthin isomerase (epoxide-opening)
   9-cis-Neoxanthin ⇌ 9-cis-Violaxanthin  (cytoplasm)
   Genes: FA028_RS09655 [WP_004562727.1] or WP_003685336.1 or LC40_RS00745 or LC40_RS04500 or WP_024500784.1 or LC40_RS01530

Genes: LC40_RS05180, FA028_RS06715, LC40_RS01130, WP_014562366.1, LC40_RS05045, WP_014562094.1, LC40_RS00640, LC40_RS04500, FA028_RS09655, WP_003685336.1, LC40_RS00745, LC40_RS01530, WP_024500784.1